A2M03 (sirno/niche_expansion_data): Exchange and demand reactions
Organism: an organism or community that the file does not name
192 reactions.

Boundary reactions, extracellular space, both ways: D-Glucose; H2O; 1,4-alpha-D-glucan; H+; Bicarbonate; 2 Hydroxymethyl phenol; 2-Phosphoglycolate; L-Leucine; 3 Hydroxyphenylacetic acid; 3-Methylbutanoic acid; 3-Oxoadipate; 4-Hydroxybenzaldehyde; 4-Hydroxy-benzyl alcohol; 4-Hydroxybenzoate; L-Alanine; Chloride; 5-Methylthio-D-ribose; Dextrin; L-Arabinose; Acetaldehyde; Acetate; Choline; Phosphate; R Acetoin; Adenosine; Ammonium; L-Malate; D-Alanyl-D-alanine; L-Cysteine; D-Alanine; L-Glutamine; Glycine; L-Serine; L-Threonine; L-Arginine; Cys-Gly; Maltose; D Arabinose; Fe3+; L-Lysine; Ornithine; L-Aspartate; Arsenite; Arsenate; Potassium; L-Proline; Cellobiose; Methanol; Butanol; Butyrate (n-C4:0); Benzoate; Calcium; Choline sulfate; Citrate; Magnesium; Mn2+; Co2+; Zinc; Succinate; Formate; Cold adapted KDO(2)-lipid (A); Oxalate; CO2; Carbon monoxide; L-Carnitine; Cytosine; Cu2+; Cu+; O2; L-Glutamate; Cytidine; Diacetyl; Deoxyadenosine; Decanoate (n-C10:0); Deoxycytidine; Dihydroxyacetone; Deoxyribose; D-Serine; Deoxyuridine; Phosphoethanolamine KDO(2)-lipid (A); D-Galacturonate; Ethanolamine; Ethanol; H2; Fe2+; Fe(III)dicitrate; Enterochelin; Fe-enterobactin; L-Fucose; Sn-Glycero-3-phosphocholine; Sn-Glycero-3-phospho-1-inositol; Glycerophosphoserine; D-Galactose; D-Galactonate; Galactitol; Reduced glutathione; D-Gluconate; D-Glucuronate; Beta-1,3/1,4-glucan (Barley, n=6, Glc beta1->3,4 Glc); Beta-1,3/1,4-glucan (Barley, n=4, Glc beta1->3,4 Glc); Glycerol 3-phosphate; D-Glyceraldehyde; Glycine betaine; Glycolate; Glycerol; 4-Amino-4-deoxy-L-arabinose modified core oligosaccharide lipid A (G. metallireducens, variant 1); 4-Amino-4-deoxy-L-arabinose modified core oligosaccharide lipid A (G. metallireducens, variant 2); Guanine; Hydrogen sulfide; Protoheme; Hexanesulfonate; 4-Hydroxyphenylacetate; Hypoxanthine; Hexanoate (n-C6:0); Taurine; L-Idonate; L-Isoleucine; Myo-Inositol; KDO(2)-lipid IV(A); Lactose; L-alanine-D-glutamate; L-alanine-L-glutamate; L-Cysteate; KDO(2)-lipid (A); L-Lactate; Laminaribiose; Laminarin (n=30 repeat units, beta -1,3 glc); D-Malate; L-Methionine; L Methionine S oxide; L methionine R oxide; Molybdate; Undecaprenyl-diphospho-N-acetylmuramoyl-(N-acetylglucosamine)-L-ala-D-glu-meso-2,6-diaminopimeloyl-D-ala-D-ala; Undecaprenyl diphosphate; Methanesulfonate; Nitrogen; Nicotinate; NMN; Nitrite; N Ribosylnicotinamide C11H15N2O5; Nitrate; Nitric oxide; Uridine; Undecaprenyl diphosphate galactose-rhamnose-mannose-abequose-acetyl; Octanoate (n-C8:0); Phenylacetic acid; Phthiocerol dimycocerosate A (Mtb); Propionate (n-C3:0); L-Prolinylglycine; O-Phospho-L-serine.

Boundary reactions, extracellular space, both ways: Putrescine; P-methyltoluene; Pyridoxamine; Pyruvate; Sulfate; L-Valine; Raffinose; Spermidine; Urea; D-Ribose; L-Rhamnose; Salmochelin-S2-Fe-III; Salmochelin-S4-Fe-III; Salmochelin-S4; Salmochelin-SX; Salicin; D-Sorbitol; Sulfite; Sulfur; Sucrose; D-tartrate; L-tartrate; Thymidine; Toluene; Thiosulfate; Trithionate; Undecaprenyl phosphate; Xanthosine; Xylan (12 backbone units, 3 glcur side chain); Xylan (4 backbone units, 1 glcur side chain); Xylan (8 backbone units, 2 glcur side chain); Xylotriose; D-Xylose; Xylobiose; L-Xylulose.

Boundary reactions, cytosol, leaves the system: 2-Octaprenyl-6-hydroxyphenol; P-Cresol; 4-Hydroxy-benzyl alcohol; 5'-deoxyribose; Bis-molybdopterin guanine dinucleotide; Lipoate (protein bound); Siroheme.